Path2Models BMID000000140913: Phosphonate and phosphinate metabolism
Organism: Francisella tularensis subsp. tularensis TIGB03
1 reaction and 1 gene.
The model assigns no subsystems; reactions are grouped by the KEGG pathway of their KEGG reaction, so a group may be only a fragment of its pathway. Arrows are two-way because the pipeline did not curate directions.

- H2O + hydrogen phosphonatoacetate(2-) <=> H(+) + acetate + phosphate in the intracellular. Phosphonoacetate phosphonohydrolase (EC 3.11.1.2), encoded by FTU_0591. KEGG R00318.